One subsystem of Gut microbiome atlas model msp_0043, a genome-scale metabolic model of Bacteroides coprocola (metagenomic species pangenome msp_0043): 16 reactions.
The model file names no subsystems; reactions are grouped by the subsystem or pathway that their identifiers have in BiGG, VMH, KEGG or MetaCyc, so a group may be only a fragment of its pathway.

1. (R)-Mevalonate:NAD+ oxidoreductase (CoA-acetylating), EC 1.1.1.88
   2 NAD + CoA + Mevalonic acid ⇌ 2 NADH + 2 H+ + HMG-CoA  (cytosol)

2. ATP:(R)-5-phosphomevalonate phosphotransferase, EC 2.7.4.2
   ATP + 5-phosphomevalonate ⇌ ADP + 5-diphosphomevalonate  (cytosol)

3. ATP:(R)-5-diphosphomevalonate carboxy-lyase (dehydrating), EC 4.1.1.33
   ATP + 5-diphosphomevalonate → ADP + Phosphate + CO2 + Isopentenyldiphosphate  (cytosol)

4. Isopentenyl-diphosphate delta3-delta2-isomerase, EC 5.3.3.2
   Isopentenyldiphosphate ⇌ DMAPP  (cytosol)

5. Dimethylallyl-diphosphate:isopentenyl-diphosphate, EC 2.5.1.1, 2.5.1.10, 2.5.1.29
   Isopentenyldiphosphate + DMAPP → PPi + Geranyldiphosphate  (cytosol)

6. Geranyl-diphosphate:isopentenyl-diphosphate geranyltrans-transferase, EC 2.5.1.1, 2.5.1.10, 2.5.1.29
   Isopentenyldiphosphate + Geranyldiphosphate → PPi + Farnesyldiphosphate  (cytosol)

7. trans,trans-Farnesyl-diphosphate:isopentenyl-diphosphate, EC 2.5.1.29
   Isopentenyldiphosphate + Farnesyldiphosphate → PPi + Geranylgeranyl diphosphate  (cytosol)

8. Hexaprenyl-pyrophosphate-synthase, EC 2.5.1.83
   3 Isopentenyldiphosphate + Farnesyldiphosphate → 3 PPi + all-trans-Hexaprenyl diphosphate  (cytosol)

9. di-trans,poly-cis-Decaprenyl-diphosphate:isopentenyl-diphosphate, EC 2.5.1.31
   7 Isopentenyldiphosphate + trans,trans,cis-Geranylgeranyl diphosphate → 7 PPi + Bactoprenyl diphosphate  (cytosol)

10. CTP: 2-C-Methyl-D-erythritol 4-phosphate cytidylyltransferase, EC 2.7.7.60
   CTP + 2-C-methyl-D-erythritol4-phosphate ⇌ PPi + 4--cytidine5-diphospho-2-C-methyl-D-erythritol  (cytosol)

11. ATP: 4-(Cytidine 5'-diphospho)-2-C-methyl-D-erythritol, EC 2.7.1.148
   ATP + 4--cytidine5-diphospho-2-C-methyl-D-erythritol ⇌ ADP + 2-phospho-4--cytidine5-diphospho-2-C-methyl-D-erythritol  (cytosol)

12. 2-Phospho-4-(cytidine 5'-diphospho)-2-C-methyl-D-erythritol, EC 4.6.1.12
   CMP + 2-C-methyl-D-erythritol2-4-cyclodiphosphate → 2-phospho-4--cytidine5-diphospho-2-C-methyl-D-erythritol  (cytosol)

13. 1-Deoxy-D-xylulose-5-phosphate isomeroreductase, EC 1.1.1.267
   NADP + 2-C-methyl-D-erythritol4-phosphate ⇌ NADPH + H+ + 1-deoxy-D-xylulose5-phosphate  (cytosol)

14. (E)-4-hydroxy-3-methylbut-2-en-1-yl-diphosphate:oxidized ferredoxinoxidoreductase (hydrating), EC 1.17.7.1
   2-C-methyl-D-erythritol2-4-cyclodiphosphate + 2 Reducedferredoxin ⇌ H2O + 1-Hydroxy-2-methyl-2-butenyl 4-diphosphate + 2 Oxidizedferredoxin  (cytosol)

15. isopentenyl-diphosphate:NAD(P)+ oxidoreductase, EC 1.17.1.2
   NADPH + H+ + 1-Hydroxy-2-methyl-2-butenyl 4-diphosphate → H2O + NADP + Isopentenyldiphosphate  (cytosol)

16. 1-hydroxy-2-methyl-2-(E)-butenyl 4-diphosphate reductase (dmpp), EC 1.17.1.2
   NADH + H+ + 1-Hydroxy-2-methyl-2-butenyl 4-diphosphate → H2O + NAD + DMAPP  (cytosol)

Subsystem: Terpenoid backbone biosynthesis